One subsystem of Faecalibacterium prausnitzii A2-165 (SysBioChalmers/GEM2CB_model), a genome-scale metabolic model of Faecalibacterium prausnitzii: 26 reactions and 2 genes.

reaction | equation | compartment | EC | gene rule | PMID
Glycine transport via diffusion (extracellular to periplasm) | Glycine_C2H5NO2 [boundary] <=> Glycine_C2H5NO2 [extraorganism] | several | - | FAEPRAA2165_00412 and FAEPRAA2165_02611 | -
L-rhamnose transport via diffusion (extracellular to periplasm) | L-Rhamnose_C6H12O5 [boundary] <=> L-Rhamnose_C6H12O5 [extraorganism] | several | - | - | -
Boundary reactions, boundary, both ways: Ammonium_H3N; Phosphate_H3O4P; L-Methionine_C5H11NO2S; L-Valine_C5H11NO2; L-Isoleucine_C6H13NO2; L-Leucine_C6H13NO2; L-Threonine_C4H9NO3; L-Proline_C5H9NO2; L-Alanine_C3H7NO2; L-Serine_C3H7NO3; L-Glutamine_C5H10N2O3; L-Cysteine_C3H7NO2S; L-Tryptophan_C11H12N2O2; Nicotinate_C6H5NO2; Thiamin_C12H17N4OS.
Boundary reactions, extraorganism, both ways: H2O_H2O; Succinate_C4H6O4; Glycolaldehyde_C2H4O2; Hydrogen sulfide_H2S.
Boundary reactions, boundary, leaves the system: Acetate_C2H4O2.
Boundary reactions, extraorganism, leaves the system: CO2_CO2; Butyrate_C4H8O2; L-Lactate_C3H5O3; Formate_CH2O2.

Genes: FAEPRAA2165_00412, FAEPRAA2165_02611

Subsystem: Exchange